# Microbial metabolism in diverse environments - Pseudomonas tremae (part 1 of 2)
KEGG pathway ptre01120
Organism: Pseudomonas tremae (Prokaryotes > Bacteria > other Gammaproteobacteria > Pseudomonas)
Genes are placed on KEGG's reference pathway by orthology. The organism may not use every step.
Only part of this genome's gene assignments is listed here.
Class: Pathway map

Pentose phosphate pathway (Pentose phosphate cycle) (module M00004, complete in this genome):
1) beta-D-Glucose 6-phosphate <=> D-Glucono-1,5-lactone 6-phosphate. beta-D-Glucose 6-phosphate + NADP+ <=> D-Glucono-1,5-lactone 6-phosphate + NADPH + H+ (R02736, EC 1.1.1.363, 1.1.1.49). Catalysed by glucose-6-phosphate 1-dehydrogenase: zwf (I9H09_05340), I9H09_11700. Alternatively: beta-D-Glucose 6-phosphate + NAD+ <=> D-Glucono-1,5-lactone 6-phosphate + NADH + H+ (R10907, EC 1.1.1.363). Catalysed by glucose-6-phosphate 1-dehydrogenase: zwf, I9H09_11700.
2) D-Glucono-1,5-lactone 6-phosphate <=> 6-Phospho-D-gluconate. D-Glucono-1,5-lactone 6-phosphate + H2O <=> 6-Phospho-D-gluconate (R02035, EC 3.1.1.31). Catalysed by 6-phosphogluconolactonase: pgl (I9H09_05345); 6-phosphogluconolactonase: I9H09_16335.
3) 6-Phospho-D-gluconate <=> D-Ribulose 5-phosphate. 6-Phospho-D-gluconate + NADP+ <=> D-Ribulose 5-phosphate + CO2 + NADPH + H+ (R01528, EC 1.1.1.44). Catalysed by 6-phosphogluconate dehydrogenase: gnd (I9H09_11695). Alternatively: 6-Phospho-D-gluconate + NAD+ <=> D-Ribulose 5-phosphate + CO2 + NADH + H+ (R10221, EC 1.1.1.343). Catalysed by 6-phosphogluconate dehydrogenase: gnd.
4) D-Ribulose 5-phosphate <=> D-Xylulose 5-phosphate (R01529, EC 5.1.3.1). Catalysed by ribulose-phosphate 3-epimerase: rpe (I9H09_02180).
5) From the product of step 3: D-Ribulose 5-phosphate <=> D-Ribose 5-phosphate. D-Ribose 5-phosphate <=> D-Ribulose 5-phosphate (R01056, EC 5.3.1.6). Catalysed by ribose 5-phosphate isomerase A: rpiA (I9H09_23835); ribose 5-phosphate isomerase B: rpiB (I9H09_12785).
6) D-Ribose 5-phosphate + D-Xylulose 5-phosphate <=> Sedoheptulose 7-phosphate + D-Glyceraldehyde 3-phosphate. Sedoheptulose 7-phosphate + D-Glyceraldehyde 3-phosphate <=> D-Ribose 5-phosphate + D-Xylulose 5-phosphate (R01641, EC 2.2.1.1). Catalysed by transketolase: I9H09_05655, I9H09_05660, tkt (I9H09_23420).
7) Sedoheptulose 7-phosphate + D-Glyceraldehyde 3-phosphate <=> D-Erythrose 4-phosphate + D-Fructose 6-phosphate (R08575, EC 2.2.1.2). Catalysed by transaldolase: tal (I9H09_16075).
8) D-Erythrose 4-phosphate + D-Xylulose 5-phosphate <=> D-Fructose 6-phosphate + D-Glyceraldehyde 3-phosphate. D-Fructose 6-phosphate + D-Glyceraldehyde 3-phosphate <=> D-Erythrose 4-phosphate + D-Xylulose 5-phosphate (R01067, EC 2.2.1.1). Catalysed by transketolase: I9H09_05655, I9H09_05660, tkt.
9) D-Fructose 6-phosphate <=> alpha-D-Glucose 6-phosphate. alpha-D-Glucose 6-phosphate <=> D-Fructose 6-phosphate (R13199, EC 5.3.1.9). Catalysed by glucose-6-phosphate isomerase: pgi (I9H09_03025).
10) alpha-D-Glucose 6-phosphate <=> beta-D-Glucose 6-phosphate (R02739, EC 5.3.1.9). Catalysed by glucose-6-phosphate isomerase: pgi.

Lysine degradation, bacteria, L-lysine => glutarate => succinate/acetyl-CoA (module M00957, complete in this genome):
1) L-Lysine <=> 5-Aminopentanamide. Reaction R00449.
2) 5-Aminopentanamide <=> 5-Aminopentanoate. Reaction R02273.
3) 5-Aminopentanoate <=> 5-Oxopentanoate. 5-Aminopentanoate + 2-Oxoglutarate <=> 5-Oxopentanoate + L-Glutamate (R02274, EC 2.6.1.48). Catalysed by 4-aminobutyrate aminotransferase / (S)-3-amino-2-methylpropionate transaminase / 5-aminovalerate transaminase: gabT (I9H09_01295); 5-aminovalerate/4-aminobutyrate aminotransferase: gabT (I9H09_01575).
4) 5-Oxopentanoate <=> Glutarate. 5-Oxopentanoate + NAD+ + H2O <=> Glutarate + NADH + H+ (R02401, EC 1.2.1.20). Catalysed by succinate-semialdehyde dehydrogenase / glutarate-semialdehyde dehydrogenase: I9H09_01285, gabD (I9H09_01570), I9H09_13530.
5) Glutarate + 2-Oxoglutarate <=> (S)-2-Hydroxyglutarate + Succinate. Reaction R12216.
6) (S)-2-Hydroxyglutarate <=> 2-Oxoglutarate. (S)-2-Hydroxyglutarate + Quinone <=> 2-Oxoglutarate + Hydroquinone (R12217, EC 1.1.5.13). Catalysed by (S)-2-hydroxyglutarate dehydrogenase: lhgO (I9H09_26535).
7) From the product of step 4: Glutarate <=> Glutaryl-CoA. Reaction R13035.
8) Glutaryl-CoA <=> Crotonoyl-CoA. Glutaryl-CoA + Electron-transferring flavoprotein <=> Crotonoyl-CoA + Reduced electron-transferring flavoprotein + CO2 (R02488, EC 1.3.8.6). Catalysed by glutaryl-CoA dehydrogenase: I9H09_00815.
9) Crotonoyl-CoA <=> (S)-3-Hydroxybutanoyl-CoA. (S)-3-Hydroxybutanoyl-CoA <=> Crotonoyl-CoA + H2O (R03026, EC 4.2.1.17). Catalysed by enoyl-CoA hydratase: I9H09_11485; 3-hydroxyacyl-CoA dehydrogenase / enoyl-CoA hydratase / 3-hydroxybutyryl-CoA epimerase / enoyl-CoA isomerase: fadB (I9H09_10260).
10) (S)-3-Hydroxybutanoyl-CoA <=> Acetoacetyl-CoA. (S)-3-Hydroxybutanoyl-CoA + NAD+ <=> Acetoacetyl-CoA + NADH + H+ (R01975, EC 1.1.1.35). Catalysed by 3-hydroxyacyl-CoA dehydrogenase / enoyl-CoA hydratase / 3-hydroxybutyryl-CoA epimerase / enoyl-CoA isomerase: fadB.
11) Acetoacetyl-CoA <=> Acetyl-CoA. 2 Acetyl-CoA <=> CoA + Acetoacetyl-CoA (R00238, EC 2.3.1.16, 2.3.1.9). Catalysed by acetyl-CoA C-acetyltransferase: I9H09_03945; acetyl-CoA acyltransferase: fadA (I9H09_10265).

Methylcitrate cycle (module M00982, complete in this genome):
1) Oxaloacetate + Propanoyl-CoA <=> 2-Methylcitrate. 2-Methylcitrate + CoA <=> Propanoyl-CoA + Oxaloacetate + H2O (R00931, EC 2.3.3.5). Catalysed by 2-methylcitrate synthase: prpC (I9H09_15215).
2) 2-Methylcitrate <=> 2-Methyl-trans-aconitate. 2-Methylcitrate <=> 2-Methyl-trans-aconitate + H2O (R11263, EC 4.2.1.117). Catalysed by 2-methylcitrate dehydratase (2-methyl-trans-aconitate forming): acnD (I9H09_15210).
3) 2-Methyl-trans-aconitate <=> (Z)-But-2-ene-1,2,3-tricarboxylate (R11264, EC 5.3.3.-). Catalysed by 2-methylaconitate isomerase: prpF (I9H09_15205).
4) (Z)-But-2-ene-1,2,3-tricarboxylate <=> (2S,3R)-3-Hydroxybutane-1,2,3-tricarboxylate. (2S,3R)-3-Hydroxybutane-1,2,3-tricarboxylate <=> (Z)-But-2-ene-1,2,3-tricarboxylate + H2O (R04425, EC 4.2.1.99). Catalysed by aconitate hydratase 2 / 2-methylisocitrate dehydratase: acnB (I9H09_09180); aconitate hydratase A / 2-methylisocitrate dehydratase: acnA (I9H09_08910).
5) (2S,3R)-3-Hydroxybutane-1,2,3-tricarboxylate <=> Succinate. (2S,3R)-3-Hydroxybutane-1,2,3-tricarboxylate <=> Pyruvate + Succinate (R00409, EC 4.1.3.30). Catalysed by isocitrate/methylisocitrate lyase: aceA (I9H09_10750); methylisocitrate lyase: prpB (I9H09_15220).
6) Succinate <=> Fumarate. Quinone + Succinate <=> Hydroquinone + Fumarate (R02164, EC 1.3.5.1). Catalysed by succinate dehydrogenase cytochrome b subunit: sdhC (I9H09_15620); succinate dehydrogenase membrane anchor subunit: sdhD (I9H09_15615).
7) Fumarate <=> (S)-Malate. Reaction R01082.
8) (S)-Malate <=> Oxaloacetate. (S)-Malate + Quinone <=> Oxaloacetate + Hydroquinone (R00361, EC 1.1.5.4). Catalysed by malate dehydrogenase (quinone): mqo (I9H09_04680), mqo (I9H09_13605).

Entner-Doudoroff pathway, glucose-6P => glyceraldehyde-3P + pyruvate (module M00008, complete in this genome):
1) beta-D-Glucose 6-phosphate <=> D-Glucono-1,5-lactone 6-phosphate. Reaction R02736 (zwf, I9H09_11700), as in step 1 of module M00004.
2) D-Glucono-1,5-lactone 6-phosphate <=> 6-Phospho-D-gluconate. Reaction R02035 (pgl, I9H09_16335), as in step 2 of module M00004.
3) 6-Phospho-D-gluconate <=> 2-Dehydro-3-deoxy-6-phospho-D-gluconate. 6-Phospho-D-gluconate <=> 2-Dehydro-3-deoxy-6-phospho-D-gluconate + H2O (R02036, EC 4.2.1.12). Catalysed by phosphogluconate dehydratase: I9H09_05285.
4) 2-Dehydro-3-deoxy-6-phospho-D-gluconate <=> D-Glyceraldehyde 3-phosphate + Pyruvate (R05605, EC 4.1.2.14). Catalysed by 2-dehydro-3-deoxyphosphogluconate aldolase / (4S)-4-hydroxy-2-oxoglutarate aldolase: I9H09_05350.

Assimilatory sulfate reduction, sulfate => H2S (module M00176, complete in this genome):
1) Sulfate <=> Adenylyl sulfate. ATP + Sulfate <=> Diphosphate + Adenylyl sulfate (R00529, EC 2.7.7.4). Catalysed by bifunctional enzyme CysN/CysC: cysN (I9H09_19420); sulfate adenylyltransferase subunit 2: cysD (I9H09_19425).
2) Adenylyl sulfate <=> 3'-Phosphoadenylyl sulfate. ATP + Adenylyl sulfate <=> ADP + 3'-Phosphoadenylyl sulfate (R00509, EC 2.7.1.25). Catalysed by adenylylsulfate kinase: cysC (I9H09_23735); bifunctional enzyme CysN/CysC: cysN.
3) 3'-Phosphoadenylyl sulfate <=> Sulfite. Reaction R02021.
4) Sulfite <=> Hydrogen sulfide. Reaction R00858 or R00859.

Reductive pentose phosphate cycle (Calvin cycle) (module M00165, partly present):
1) CO2 + D-Ribulose 1,5-bisphosphate <=> 3-Phospho-D-glycerate. Reaction R00024.
2) 3-Phospho-D-glycerate <=> 3-Phospho-D-glyceroyl phosphate. ATP + 3-Phospho-D-glycerate <=> ADP + 3-Phospho-D-glyceroyl phosphate (R01512, EC 2.7.2.3). Catalysed by phosphoglycerate kinase: I9H09_23410.
3) 3-Phospho-D-glyceroyl phosphate <=> D-Glyceraldehyde 3-phosphate. Reaction R01061 or R01063.
4) D-Glyceraldehyde 3-phosphate <=> Glycerone phosphate. Reaction R01015.
5) D-Glyceraldehyde 3-phosphate + Glycerone phosphate <=> D-Fructose 1,6-bisphosphate. D-Fructose 1,6-bisphosphate <=> Glycerone phosphate + D-Glyceraldehyde 3-phosphate (R01068, EC 4.1.2.13). Catalysed by fructose-bisphosphate aldolase, class II: fba (I9H09_23390).
6) D-Fructose 1,6-bisphosphate <=> D-Fructose 6-phosphate. D-Fructose 1,6-bisphosphate + H2O <=> D-Fructose 6-phosphate + Orthophosphate (R00762, EC 3.1.3.11). Catalysed by fructose-1,6-bisphosphatase I: I9H09_22430.
7) D-Fructose 6-phosphate + D-Glyceraldehyde 3-phosphate <=> D-Erythrose 4-phosphate + D-Xylulose 5-phosphate. Reaction R01067 (I9H09_05655, I9H09_05660, tkt), as in step 8 of module M00004.
8) D-Erythrose 4-phosphate + Glycerone phosphate <=> Sedoheptulose 1,7-bisphosphate. Sedoheptulose 1,7-bisphosphate <=> Glycerone phosphate + D-Erythrose 4-phosphate (R01829, EC 4.1.2.13). Catalysed by fructose-bisphosphate aldolase, class II: fba.
9) From the product of step 7: D-Erythrose 4-phosphate + D-Fructose 6-phosphate <=> Sedoheptulose 7-phosphate + D-Glyceraldehyde 3-phosphate. Reaction R08575 (tal), as in step 7 of module M00004.
10) From the product of step 8: Sedoheptulose 1,7-bisphosphate <=> Sedoheptulose 7-phosphate. Reaction R01845.
11) Sedoheptulose 7-phosphate + D-Glyceraldehyde 3-phosphate <=> D-Ribose 5-phosphate + D-Xylulose 5-phosphate. Reaction R01641 (I9H09_05655, I9H09_05660, tkt), as in step 6 of module M00004.
12) D-Ribose 5-phosphate <=> D-Ribulose 5-phosphate. Reaction R01056 (rpiA, rpiB), as in step 5 of module M00004.
13) From the product of step 11: D-Xylulose 5-phosphate <=> D-Ribulose 5-phosphate. Reaction R01529 (rpe), as in step 4 of module M00004.
14) D-Ribulose 5-phosphate <=> D-Ribulose 1,5-bisphosphate. Reaction R01523.

Ectoine biosynthesis, aspartate => ectoine (module M00033, partly present):
1) L-Aspartate <=> 4-Phospho-L-aspartate. ATP + L-Aspartate <=> ADP + 4-Phospho-L-aspartate (R00480, EC 2.7.2.4). Catalysed by aspartate kinase: I9H09_08115.
2) 4-Phospho-L-aspartate <=> L-Aspartate 4-semialdehyde. L-Aspartate 4-semialdehyde + Orthophosphate + NADP+ <=> 4-Phospho-L-aspartate + NADPH + H+ (R02291, EC 1.2.1.11). Catalysed by aspartate-semialdehyde dehydrogenase: asd (I9H09_15720).
3) L-Aspartate 4-semialdehyde <=> L-2,4-Diaminobutanoate. L-Glutamate + L-Aspartate 4-semialdehyde <=> 2-Oxoglutarate + L-2,4-Diaminobutanoate (R06977, EC 2.6.1.76). Catalysed by diaminobutyrate-2-oxoglutarate transaminase: ectB (I9H09_16025).
4) L-2,4-Diaminobutanoate <=> N(gamma)-Acetyldiaminobutyrate. Reaction R06978.
5) N(gamma)-Acetyldiaminobutyrate <=> Ectoine. N(gamma)-Acetyldiaminobutyrate <=> H2O + Ectoine (R06979, EC 4.2.1.108). Catalysed by L-ectoine synthase: I9H09_22620.

Assimilatory nitrate reduction, nitrate => ammonia (module M00531, partly present):
1) Nitrate <=> Nitrite. Nitrite + Acceptor + H2O <=> Nitrate + Reduced acceptor (R00798, EC 1.7.99.-). Catalysed by assimilatory nitrate reductase catalytic subunit: I9H09_15150.
2) Nitrite <=> Ammonia. Ammonia + 3 NAD+ + 2 H2O <=> Nitrite + 3 NADH + 3 H+ (R00787, EC 1.7.1.15). Catalysed by nitrite reductase (NADH) small subunit: nirD (I9H09_11205).

Further reactions:
  Acetyl-CoA <=> Malonyl-CoA. ATP + Acetyl-CoA + HCO3- <=> ADP + Orthophosphate + Malonyl-CoA (R00742, EC 6.4.1.2). Catalysed by acetyl-CoA carboxylase, biotin carboxylase subunit: accC (I9H09_20915); acetyl-CoA carboxylase carboxyl transferase subunit alpha: I9H09_06675.
  3-Hydroxypropionyl-CoA <=> Propenoyl-CoA. 3-Hydroxypropionyl-CoA <=> Propenoyl-CoA + H2O (R03045, EC 4.2.1.17). Catalysed by enoyl-CoA hydratase: I9H09_11485; 3-hydroxyacyl-CoA dehydrogenase / enoyl-CoA hydratase / 3-hydroxybutyryl-CoA epimerase / enoyl-CoA isomerase: fadB.
  Pyruvate <=> Phosphoenolpyruvate. ATP + Pyruvate + H2O <=> AMP + Phosphoenolpyruvate + Orthophosphate (R00199, EC 2.7.9.2). Catalysed by pyruvate, water dikinase: ppsA (I9H09_15195).
  Phosphoenolpyruvate <=> Oxaloacetate. Orthophosphate + Oxaloacetate <=> H2O + Phosphoenolpyruvate + CO2 (R00345, EC 4.1.1.31). Catalysed by phosphoenolpyruvate carboxylase: ppc (I9H09_06470).
  Pyruvate <=> Oxaloacetate. ATP + Pyruvate + HCO3- <=> ADP + Orthophosphate + Oxaloacetate (R00344, EC 6.4.1.1). Catalysed by pyruvate carboxylase subunit B: oadA (I9H09_00555).
  Succinate <=> Succinyl-CoA. ATP + Succinate + CoA <=> ADP + Orthophosphate + Succinyl-CoA (R00405, EC 6.2.1.5). Catalysed by succinyl-CoA synthetase alpha subunit: sucD (I9H09_15580); succinyl-CoA synthetase beta subunit: sucC (I9H09_15585).
  Isocitrate <=> cis-Aconitate. Isocitrate <=> cis-Aconitate + H2O (R01900, EC 4.2.1.3). Catalysed by aconitate hydratase 2 / 2-methylisocitrate dehydratase: acnB; aconitate hydratase A / 2-methylisocitrate dehydratase: acnA.
  cis-Aconitate <=> Citrate. Citrate <=> cis-Aconitate + H2O (R01325, EC 4.2.1.3). Catalysed by aconitate hydratase 2 / 2-methylisocitrate dehydratase: acnB; aconitate hydratase A / 2-methylisocitrate dehydratase: acnA.
  Crotonoyl-CoA <=> (2S)-Ethylmalonyl-CoA. (2S)-Ethylmalonyl-CoA + NADP+ <=> Crotonoyl-CoA + CO2 + NADPH + H+ (R09291, EC 1.3.1.85). Catalysed by crotonyl-CoA carboxylase/reductase: ccrA (I9H09_26050).
  Oxaloacetate + Acetyl-CoA <=> Citrate. Citrate + CoA <=> Acetyl-CoA + H2O + Oxaloacetate (R00351, EC 2.3.3.1, 2.3.3.5). Catalysed by citrate synthase: gltA (I9H09_15625); 2-methylcitrate synthase: prpC.
  2-Oxoglutarate <=> L-Glutamate. L-Glutamate + NADP+ + H2O <=> 2-Oxoglutarate + Ammonia + NADPH + H+ (R00248, EC 1.4.1.13). Catalysed by glutamate synthase (NADPH) large chain: gltB (I9H09_22235); glutamate synthase (NADPH) small chain: I9H09_22230.
  L-Pipecolate <=> (S)-2,3,4,5-Tetrahydropyridine-2-carboxylate. (S)-2,3,4,5-Tetrahydropyridine-2-carboxylate <=> L-Pipecolate (R08414). Catalysed by L-pipecolate oxidase: I9H09_08350.
  Glycine <=> L-Serine. 5,10-Methylenetetrahydrofolate + Glycine + H2O <=> Tetrahydrofolate + L-Serine (R00945, EC 2.1.2.1). Catalysed by glycine hydroxymethyltransferase: I9H09_20335, I9H09_23065.
  Hydroxypyruvate <=> D-Glycerate. D-Glycerate + NAD+ <=> Hydroxypyruvate + NADH + H+ (R01388, EC 1.1.1.81). Catalysed by glyoxylate/hydroxypyruvate/2-ketogluconate reductase: I9H09_04990.
  2-Phospho-D-glycerate <=> Phosphoenolpyruvate. 2-Phospho-D-glycerate <=> Phosphoenolpyruvate + H2O (R00658, EC 4.2.1.11). Catalysed by enolase 1/2/3: eno (I9H09_06695), eno (I9H09_25260).
  5-Carboxy-2-pentenoyl-CoA <=> (3S)-3-Hydroxyadipyl-CoA. 5-Carboxy-2-pentenoyl-CoA + H2O <=> (3S)-3-Hydroxyadipyl-CoA (R06942, EC 4.2.1.17). Catalysed by enoyl-CoA hydratase: I9H09_11485; 3-hydroxyacyl-CoA dehydrogenase / enoyl-CoA hydratase / 3-hydroxybutyryl-CoA epimerase / enoyl-CoA isomerase: fadB.
  (3S)-3-Hydroxyadipyl-CoA <=> 3-Oxoadipyl-CoA. (3S)-3-Hydroxyadipyl-CoA + NAD+ <=> 3-Oxoadipyl-CoA + NADH + H+ (R06941, EC 1.1.1.35). Catalysed by 3-hydroxyacyl-CoA dehydrogenase / enoyl-CoA hydratase / 3-hydroxybutyryl-CoA epimerase / enoyl-CoA isomerase: fadB.
  3-Oxoadipyl-CoA <=> Succinyl-CoA. Succinyl-CoA + Acetyl-CoA <=> CoA + 3-Oxoadipyl-CoA (R00829, EC 2.3.1.16, 2.3.1.174). Catalysed by acetyl-CoA acyltransferase: fadA; 3-oxoadipyl-CoA thiolase: pcaF (I9H09_18865).
  Acetyl phosphate <=> Acetyl-CoA. Acetyl-CoA + Orthophosphate <=> CoA + Acetyl phosphate (R00230, EC 2.3.1.8). Catalysed by phosphate acetyltransferase: pta (I9H09_04775).
  Acetate <=> Acetyl-CoA. ATP + Acetate + CoA <=> AMP + Diphosphate + Acetyl-CoA (R00235, EC 6.2.1.1). Catalysed by acetyl-CoA synthetase: acs (I9H09_08030).
  10-Formyltetrahydrofolate <=> 5,10-Methenyltetrahydrofolate. 5,10-Methenyltetrahydrofolate + H2O <=> 10-Formyltetrahydrofolate + H+ (R01655, EC 3.5.4.9). Catalysed by methylenetetrahydrofolate dehydrogenase (NADP+) / methenyltetrahydrofolate cyclohydrolase: folD (I9H09_09265).
  5,10-Methenyltetrahydrofolate <=> 5,10-Methylenetetrahydrofolate. 5,10-Methylenetetrahydrofolate + NADP+ <=> 5,10-Methenyltetrahydrofolate + NADPH (R01220, EC 1.5.1.5). Catalysed by methylenetetrahydrofolate dehydrogenase (NADP+) / methenyltetrahydrofolate cyclohydrolase: folD.
  5,10-Methylenetetrahydrofolate <=> 5-Methyltetrahydrofolate. 5-Methyltetrahydrofolate + NAD+ <=> 5,10-Methylenetetrahydrofolate + NADH + H+ (R07168, EC 1.5.1.54). Catalysed by methylenetetrahydrofolate reductase (NADH): metF (I9H09_21945).
  D-Galactonate <=> 2-Dehydro-3-deoxy-D-galactonate. D-Galactonate <=> 2-Dehydro-3-deoxy-D-galactonate + H2O (R03033, EC 4.2.1.6). Catalysed by galactonate dehydratase: dgoD (I9H09_15705).
  2-Dehydro-3-deoxy-D-gluconate <=> 2-Dehydro-3-deoxy-6-phospho-D-gluconate. ATP + 2-Dehydro-3-deoxy-D-gluconate <=> ADP + 2-Dehydro-3-deoxy-6-phospho-D-gluconate (R01541, EC 2.7.1.45). Catalysed by 2-dehydro-3-deoxygluconokinase: I9H09_13030.
  3-Oxopropanoate <=> Acetyl-CoA. 3-Oxopropanoate + CoA + NAD+ <=> Acetyl-CoA + CO2 + NADH + H+ (R00705, EC 1.2.1.18, 1.2.1.27). Catalysed by malonate-semialdehyde dehydrogenase (acetylating) / methylmalonate-semialdehyde dehydrogenase: I9H09_10355.
  3-Oxopropanoate <=> Acetyl-CoA. 3-Oxopropanoate + CoA + NADP+ <=> Acetyl-CoA + CO2 + NADPH + H+ (R00706, EC 1.2.1.18). Catalysed by malonate-semialdehyde dehydrogenase (acetylating) / methylmalonate-semialdehyde dehydrogenase: I9H09_10355.
  2-Oxo-2,3-dihydrofuran-5-acetate <=> 3-Oxoadipate. 2-Oxo-2,3-dihydrofuran-5-acetate + H2O <=> 3-Oxoadipate (R02991, EC 3.1.1.24). Catalysed by 3-oxoadipate enol-lactonase: pcaD (I9H09_11615).
  3-(Methylthio)propanoyl-CoA <=> 3-(Methylthio)acryloyl-CoA. 3-(Methylthio)propanoyl-CoA + Acceptor <=> 3-(Methylthio)acryloyl-CoA + Reduced acceptor (R11130, EC 1.3.99.41). Catalysed by 3-(methylsulfanyl)propanoyl-CoA dehydrogenase: I9H09_22875, I9H09_22885.
  Acetaldehyde <=> Acetate. Acetaldehyde + NAD+ + H2O <=> Acetate + NADH + H+ (R00710, EC 1.2.1.3). Catalysed by aldehyde dehydrogenase (NAD+): I9H09_08295, I9H09_09725.
  Acetaldehyde <=> Acetate. Acetaldehyde + NADP+ + H2O <=> Acetate + NADPH + H+ (R00711, EC 1.2.1.-). Catalysed by aldehyde dehydrogenase: I9H09_03865.
  Glycolate <=> Glyoxylate. Glycolate + NADP+ <=> Glyoxylate + NADPH + H+ (R00465, EC 1.1.1.79). Catalysed by glyoxylate/hydroxypyruvate/2-ketogluconate reductase: I9H09_04990.
  Glycolate <=> Glyoxylate. Glycolate + Oxygen <=> Glyoxylate + Hydrogen peroxide (R00475, EC 1.1.3.15). Catalysed by glycolate dehydrogenase FAD-linked subunit: glcD (I9H09_10080); glycolate dehydrogenase FAD-binding subunit: glcE (I9H09_10075); glycolate dehydrogenase iron-sulfur subunit: glcF (I9H09_10070).
  Glycolate <=> Glyoxylate. Glycolate + Acceptor <=> Glyoxylate + Reduced acceptor (R00476, EC 1.1.99.14). Catalysed by glycolate dehydrogenase FAD-linked subunit: glcD; glycolate dehydrogenase FAD-binding subunit: glcE; glycolate dehydrogenase iron-sulfur subunit: glcF.
  Fumarate + Acetoacetate <=> 4-Fumarylacetoacetate. Acetoacetate + Fumarate <=> 4-Fumarylacetoacetate + H2O (R01364, EC 3.7.1.2). Catalysed by fumarylacetoacetase: fahA (I9H09_10100).
  (S)-Malate <=> Glyoxylate. (S)-Malate + CoA <=> Acetyl-CoA + H2O + Glyoxylate (R00472, EC 2.3.3.9). Catalysed by malate synthase: I9H09_10060.
  Pyruvate <=> Phosphoenolpyruvate. ATP + Pyruvate <=> ADP + Phosphoenolpyruvate (R00200, EC 2.7.1.40). Catalysed by pyruvate kinase: pyk (I9H09_18955).
  Phosphoenolpyruvate <=> 3-Phosphonopyruvate (R00661, EC 5.4.2.9). Catalysed by phosphoenolpyruvate phosphomutase: aepX (I9H09_23690).
  3-Phosphonopyruvate <=> Phosphonoacetaldehyde. 3-Phosphonopyruvate <=> Phosphonoacetaldehyde + CO2 (R04053, EC 4.1.1.82). Catalysed by phosphonopyruvate decarboxylase: aepY (I9H09_23710).
  Phosphonoacetaldehyde <=> Phosphonoacetate. Phosphonoacetaldehyde + NAD+ + H2O <=> Phosphonoacetate + NADH + H+ (R04251, EC 1.2.1.-). Catalysed by phosphonoacetaldehyde dehydrogenase: phnY (I9H09_23745).
  Pyruvate <=> Acetyl-CoA. Pyruvate + CoA + NAD+ <=> Acetyl-CoA + CO2 + NADH + H+ (R00209, EC 1.2.1.104). Catalysed by pyruvate dehydrogenase E1 component: aceE (I9H09_21650); dihydrolipoyl dehydrogenase: lpdA (I9H09_15590); pyruvate dehydrogenase E2 component (dihydrolipoyllysine-residue acetyltransferase): aceF (I9H09_21655).
  Succinate semialdehyde <=> Succinate. Succinate semialdehyde + NAD+ + H2O <=> Succinate + NADH + H+ (R00713, EC 1.2.1.16, 1.2.1.24). Catalysed by succinate-semialdehyde dehydrogenase / glutarate-semialdehyde dehydrogenase: I9H09_01285, gabD, I9H09_13530; succinate-semialdehyde dehydrogenase: I9H09_13570.
  Succinate semialdehyde <=> Succinate. Succinate semialdehyde + NADP+ + H2O <=> Succinate + NADPH + H+ (R00714, EC 1.2.1.16, 1.2.1.79). Catalysed by succinate-semialdehyde dehydrogenase / glutarate-semialdehyde dehydrogenase: I9H09_01285, gabD, I9H09_13530; succinate-semialdehyde dehydrogenase: I9H09_13570.
  L-Glutamate <=> L-Glutamine. 2 L-Glutamate + NADP+ <=> L-Glutamine + 2-Oxoglutarate + NADPH + H+ (R00114, EC 1.4.1.13). Catalysed by glutamate synthase (NADPH) large chain: gltB; glutamate synthase (NADPH) small chain: I9H09_22230.
  L-Glutamate <=> 2-Oxoglutarate. L-Glutamate + NAD+ + H2O <=> 2-Oxoglutarate + Ammonia + NADH + H+ (R00243, EC 1.4.1.2). Catalysed by glutamate dehydrogenase: I9H09_16260.
